Geraniol degradation in Methanosarcina barkeri
Subsystem of Methanosarcina_barkeri_str__Fusaro_SEED_model (Waschina/gapseqEval), a genome-scale metabolic model of Methanosarcina barkeri. It holds 3 reactions and 1 gene.
The model file names no subsystems; reactions are grouped by the subsystem or pathway that their identifiers have in BiGG, VMH, KEGG or MetaCyc, so a group may be only a fragment of its pathway.

reaction | equation | compartment | EC | gene rule | PMID
rxn07875 | H2O + NAD + Geranial <-> NADH + 2 H+ + Geranic acid | cytosol_0 | 1.2.1.-, 1.2.1.86 | fig|269797.17.peg.914 | -
rxn07876 | H2O + NAD + (R)-(+)-Citronellal <-> NADH + 2 H+ + Citronellate | cytosol_0 | 1.2.1.- | fig|269797.17.peg.914 | -
rxn07885 | H2O + NAD + (S)-(-)-Citronellal <-> NADH + 2 H+ + Citronellate | cytosol_0 | 1.2.1.- | fig|269797.17.peg.914 | -